One subsystem of 1440772.3 (emmamglass/Bacterial_Pathogens_GENRE_Database), a genome-scale metabolic model of Streptococcus pyogenes STAB901: 5 reactions and 10 genes.
The model file names no subsystems; reactions are grouped by the subsystem or pathway that their identifiers have in BiGG, VMH, KEGG or MetaCyc, so a group may be only a fragment of its pathway.
Identifiers like spy:SPy_1638 are KEGG genes, often of other species, which seem to stand in for this genome's matching genes.

1. Acetoacetyl-CoA:acetate CoA-transferase, EC 2.8.3.-, 2.8.3.8
   Acetate + Acetoacetyl-CoA ⇌ Acetyl-CoA + Acetoacetate  (cytosol)
   Genes: spy:SPy_1638 or spg:SpyM3_0109 or spy:SPy_0142 or sph:MGAS10270_Spy1463

2. ATP:propanoate phosphotransferase, EC 2.7.2.1, 2.7.2.15
   Propionate + ATP ⇌ Propionyl phosphate + ADP  (cytosol)
   Genes: spy:SPy_0109 or achr:C2U31_11105

3. PTAALT-RXN, EC 2.3.1.-, 2.3.1.222, 2.3.1.8
   Phosphate + Propionyl-CoA ⇌ CoA + Propionyl phosphate  (cytosol)
   Genes: sps:SPs0988

4. 2-Hydroxybutyrate:NAD+ oxidoreductase, EC 1.1.1.27
   2-Hydroxybutyrate + NAD ⇌ NADH + H+ + 2-Oxobutyrate  (cytosol)
   Genes: spy:SPy_1151

5. 2-Oxobutanoate formate lyase, EC 2.3.1.-, 2.3.1.54
   2-Oxobutyrate + CoA ⇌ Propionyl-CoA + Formate  (cytosol)
   Genes: spyo:STAB901_07600 or spyo:STAB901_08490

Subsystem: Propanoate metabolism